EMBL GEMs Algibacter alginicilyticus HZ22: Transport, Inner Membrane
Organism: Algibacter alginicilyticus HZ22
82 reactions and 26 genes.
The model file names no subsystems; reactions are grouped by the subsystem or pathway that their identifiers have in BiGG, VMH, KEGG or MetaCyc, so a group may be only a fragment of its pathway.

reaction | equation | compartment | EC | gene rule | PMID
2AGPE141tipp: 2-Acyl-sn-glycero-3-phosphoethanolamine (n-C14:1) transporter via facilitated diffusion (periplasm) | 2-Acyl-sn-glycero-3-phosphoethanolamine (n-C14:1) [periplasm] -> 2-Acyl-sn-glycero-3-phosphoethanolamine (n-C14:1) [cytosol] | several | - | - | -
2AGPG120tipp: 2-Acyl-sn-glycero-3-phosphoglycerol (n-C12:0) transporter via facilitated diffusion (periplasm) | 2-Acyl-sn-glycero-3-phosphoglycerol (n-C12:0) [periplasm] -> 2-Acyl-sn-glycero-3-phosphoglycerol (n-C12:0) [cytosol] | several | - | - | -
2AGPG140tipp: 2-Acyl-sn-glycero-3-phosphoglycerol (n-C14:0) transporter via facilitated diffusion (periplasm) | 2-Acyl-sn-glycero-3-phosphoglycerol (n-C14:0) [periplasm] -> 2-Acyl-sn-glycero-3-phosphoglycerol (n-C14:0) [cytosol] | several | - | - | -
2AGPG141tipp: 2-Acyl-sn-glycero-3-phosphoglycerol (n-C14:1) transporter via facilitated diffusion (periplasm) | 2-Acyl-sn-glycero-3-phosphoglycerol (n-C14:1) [periplasm] -> 2-Acyl-sn-glycero-3-phosphoglycerol (n-C14:1) [cytosol] | several | - | - | -
2AGPG161tipp: 2-Acyl-sn-glycero-3-phosphoglycerol (n-C16:1) transporter via facilitated diffusion (periplasm) | 2-Acyl-sn-glycero-3-phosphoglycerol (n-C16:1) [periplasm] -> 2-Acyl-sn-glycero-3-phosphoglycerol (n-C16:1) [cytosol] | several | - | - | -
2AGPG180tipp: 2-Acyl-sn-glycero-3-phosphoglycerol (n-C18:0) transporter via facilitated diffusion (periplasm) | 2-Acyl-sn-glycero-3-phosphoglycerol (n-C18:0) [periplasm] -> 2-Acyl-sn-glycero-3-phosphoglycerol (n-C18:0) [cytosol] | several | - | - | -
2AGPG181tipp: 2-Acyl-sn-glycero-3-phosphoglycerol (n-C18:1) transporter via facilitated diffusion (periplasm) | 2-Acyl-sn-glycero-3-phosphoglycerol (n-C18:1) [periplasm] -> 2-Acyl-sn-glycero-3-phosphoglycerol (n-C18:1) [cytosol] | several | - | - | -
3MBt2pp: H+/Isovalerate symport (periplasm) | H+ [periplasm] + 3-Methylbutanoic acid [periplasm] -> H+ [cytosol] + 3-Methylbutanoic acid [cytosol] | several | - | WP_054731119.1 | -
3MBt4pp: Na+/Isovalerate symport (periplasm) | Sodium [periplasm] + 3-Methylbutanoic acid [periplasm] -> Sodium [cytosol] + 3-Methylbutanoic acid [cytosol] | several | - | WP_054731119.1 | -
3OXOADPt_pp: 3OXOADPt LPAREN pp RPAREN | H+ [periplasm] + 3-Oxoadipate [periplasm] <-> H+ [cytosol] + 3-Oxoadipate [cytosol] | several | - | - | -
4HOXPACt2pp: 4 hydroxyphenylacetate transport in via proton symport periplasm | H+ [periplasm] + 4-Hydroxyphenylacetate [periplasm] -> H+ [cytosol] + 4-Hydroxyphenylacetate [cytosol] | several | - | WP_054728311.1 | -
ACt2rpp: Acetate reversible transport via proton symport (periplasm) | Acetate [periplasm] + H+ [periplasm] <-> Acetate [cytosol] + H+ [cytosol] | several | - | WP_054731119.1 | -
ACt4pp: Na+/Acetate symport (periplasm) | Acetate [periplasm] + Sodium [periplasm] <-> Acetate [cytosol] + Sodium [cytosol] | several | - | WP_054731119.1 or WP_082379413.1 | -
ALAALAabcpp: D-alanyl-D-alanine (DalaDala) transport via ABC system (periplasm) | ATP [cytosol] + H2O [cytosol] + D-Alanyl-D-alanine [periplasm] -> ADP [cytosol] + D-Alanyl-D-alanine [cytosol] + H+ [cytosol] + Phosphate [cytosol] | several | - | - | -
ARGAGMt7pp: Arginine/agmatine antiport (periplasm) | Agmatine [cytosol] + L-Arginine [periplasm] <-> L-Arginine [cytosol] + Agmatine [periplasm] | several | - | - | -
ASO3t4pp: Arsenite transporter via sodium antiport (periplasm) | Arsenite [cytosol] + Sodium [periplasm] -> Sodium [cytosol] + Arsenite [periplasm] | several | - | WP_054724928.1 | -
BUTt2rpp: Butyrate transport via proton symport, reversible (periplasm) | Butyrate (n-C4:0) [periplasm] + H+ [periplasm] <-> Butyrate (n-C4:0) [cytosol] + H+ [cytosol] | several | - | WP_054731119.1 | -
BUTt4pp: Butyrate transport via sodium symport (periplasm) | Butyrate (n-C4:0) [periplasm] + Sodium [periplasm] -> Butyrate (n-C4:0) [cytosol] + Sodium [cytosol] | several | - | WP_054731119.1 | -
CGLYabcpp: L-Cysteinylglycine (Cys-Gly) transport via ABC system (periplasm) | ATP [cytosol] + H2O [cytosol] + Cys-Gly [periplasm] -> ADP [cytosol] + Cys-Gly [cytosol] + H+ [cytosol] + Phosphate [cytosol] | several | - | - | -
CO2tpp: CO2 transporter via diffusion (periplasm) | CO2 [periplasm] <-> CO2 [cytosol] | several | - | none (spontaneous) | -
DALAt2pp: D-alanine transport in via proton symport (periplasm) | D-Alanine [periplasm] + H+ [periplasm] -> D-Alanine [cytosol] + H+ [cytosol] | several | - | - | -
DARBt3ipp: D-arabinose transport via proton antiport (periplasm) | H+ [periplasm] + D Arabinose [cytosol] -> H+ [cytosol] + D Arabinose [periplasm] | several | - | WP_054723787.1 | -
DRIBtpp: Deoxy D ribose transport via proton symport periplasm | H+ [periplasm] + Deoxyribose [periplasm] <-> H+ [cytosol] + Deoxyribose [cytosol] | several | - | WP_054725932.1 | -
ETOHtrpp: Ethanol reversible transport via diffusion (periplasm) | Ethanol [periplasm] <-> Ethanol [cytosol] | several | - | none (spontaneous) | -
FACOAL40It2pp: Fatty-acid--CoA ligase (isobutanoate transport via vectoral Co-A coupling) | ATP [cytosol] + Coenzyme A [cytosol] + H+ [periplasm] + Isobutyrate [periplasm] -> AMP [cytosol] + H+ [cytosol] + Diphosphate [cytosol] + Isobutyryl-CoA [cytosol] | several | - | - | -
FE2Gabcpp: Iron (II) transport via ABC system (GTP) (periplasm) | GTP [cytosol] + H2O [cytosol] + Fe2+ [periplasm] -> Fe2+ [cytosol] + GDP [cytosol] + H+ [cytosol] + Phosphate [cytosol] | several | - | WP_054729259.1 | -
FE3Gabcpp: Iron (III) transport via ABC system (GTP) (periplasm) | GTP [cytosol] + H2O [cytosol] + Fe3+ [periplasm] -> Fe3+ [cytosol] + GDP [cytosol] + H+ [cytosol] + Phosphate [cytosol] | several | - | WP_054729259.1 | -
FORtppi: Formate transport via diffusion (cytoplasm to periplasm) | Formate [cytosol] -> Formate [periplasm] | several | - | - | -
FUCtpp: L-fucose transport via proton symport (periplasm) | L-Fucose [periplasm] + H+ [periplasm] <-> L-Fucose [cytosol] + H+ [cytosol] | several | - | WP_054723946.1 | -
G3PEabcpp: Sn-glycerol-3-phosphoethanolamine transport via ABC system (periplasm) | ATP [cytosol] + H2O [cytosol] + Sn-Glycero-3-phosphoethanolamine [periplasm] -> ADP [cytosol] + Sn-Glycero-3-phosphoethanolamine [cytosol] + H+ [cytosol] + Phosphate [cytosol] | several | - | - | -
G3PGabcpp: Sn-glycerol-3-phosphoglycerol transport via ABC system (periplasm) | ATP [cytosol] + H2O [cytosol] + Glycerophosphoglycerol [periplasm] -> ADP [cytosol] + Glycerophosphoglycerol [cytosol] + H+ [cytosol] + Phosphate [cytosol] | several | - | - | -
GALt2pp: D-galactose transport in via proton symport (periplasm) | D-Galactose [periplasm] + H+ [periplasm] -> D-Galactose [cytosol] + H+ [cytosol] | several | - | - | -
GALURt2rpp: D-galacturonate transport via proton symport, reversible (periplasm) | D-Galacturonate [periplasm] + H+ [periplasm] <-> D-Galacturonate [cytosol] + H+ [cytosol] | several | - | WP_054730295.1 | -
GLCt2pp: D-glucose transport in via proton symport (periplasm) | D-Glucose [periplasm] + H+ [periplasm] -> D-Glucose [cytosol] + H+ [cytosol] | several | - | WP_054726052.1 | -
GLCURt2rpp: D-glucuronate transport via proton symport, reversible (periplasm) | D-Glucuronate [periplasm] + H+ [periplasm] <-> D-Glucuronate [cytosol] + H+ [cytosol] | several | - | WP_054730295.1 | -
GLUt2rpp: L-glutamate transport via proton symport, reversible (periplasm) | L-Glutamate [periplasm] + H+ [periplasm] <-> L-Glutamate [cytosol] + H+ [cytosol] | several | - | - | -
GLYC3Pabcpp: Sn-Glycerol 3-phosphate transport via ABC system (periplasm) | ATP [cytosol] + H2O [cytosol] + Glycerol 3-phosphate [periplasm] -> ADP [cytosol] + Glycerol 3-phosphate [cytosol] + H+ [cytosol] + Phosphate [cytosol] | several | 3.6.3.20 | - | -
GLYCLTt2rpp: Glycolate transport via proton symport, reversible (periplasm) | Glycolate [periplasm] + H+ [periplasm] <-> Glycolate [cytosol] + H+ [cytosol] | several | - | - | -
GLYCLTt4pp: Glycolate transport via sodium symport (periplasm) | Glycolate [periplasm] + Sodium [periplasm] -> Glycolate [cytosol] + Sodium [cytosol] | several | - | WP_082379413.1 | -
GLYCtpp: Glycerol transport via channel (periplasm) | Glycerol [cytosol] <-> Glycerol [periplasm] | several | - | none (spontaneous) | -
GTHRDabcpp: Reduced glutathione via ABC system (periplasm) | ATP [cytosol] + H2O [cytosol] + Reduced glutathione [periplasm] -> ADP [cytosol] + Reduced glutathione [cytosol] + H+ [cytosol] + Phosphate [cytosol] | several | - | WP_054725462.1 and WP_054727175.1 and WP_054727876.1 and WP_054730319.1 | -
H2Otpp: H2O transport via diffusion (periplasm) | H2O [periplasm] <-> H2O [cytosol] | several | - | WP_054730013.1 (can also be spontaneous) | -
H2tpp: Hydrogen transport diffusion (periplasm) | H2 [periplasm] <-> H2 [cytosol] | several | - | none (spontaneous) | -
HEXt2rpp: Hexanoate transport via proton symport, reversible (periplasm) | H+ [periplasm] + Hexanoate (n-C6:0) [periplasm] <-> H+ [cytosol] + Hexanoate (n-C6:0) [cytosol] | several | - | - | -
INOSTt4pp: Na+/myo-inositol symporter (periplasm) | Myo-Inositol [periplasm] + Sodium [periplasm] -> Myo-Inositol [cytosol] + Sodium [cytosol] | several | - | WP_054726972.1 | -
K2L4Aabcpp: KDO(2)-lipid IV A transport via ABC system (periplasm) | ATP [cytosol] + H2O [cytosol] + KDO(2)-lipid IV(A) [cytosol] -> ADP [cytosol] + H+ [cytosol] + Phosphate [cytosol] + KDO(2)-lipid IV(A) [periplasm] | several | - | WP_054727268.1 or WP_054730307.1 | -
LALALGLUtpp: L-alanyl-L-glutamate transport in via proton symport (periplasm) | L-alanine-L-glutamate [periplasm] + H+ [periplasm] -> L-alanine-L-glutamate [cytosol] + H+ [cytosol] | several | - | WP_054727188.1 or WP_054727190.1 | -
MELIBt2pp: Melibiose transport in via symport (periplasm) | H+ [periplasm] + Melibiose [periplasm] -> H+ [cytosol] + Melibiose [cytosol] | several | - | - | -
MEOHtrpp: Methanol reversible transport via diffusion (periplasm) | Methanol [periplasm] <-> Methanol [cytosol] | several | - | none (spontaneous) | -
NO3t2pp: Nitrate transport in via proton symport (periplasm) | H+ [periplasm] + Nitrate [periplasm] -> H+ [cytosol] + Nitrate [cytosol] | several | - | - | -
PA120abcpp: Phosphatidate transport via ABC system (n-C12:0, periplasm) | ATP [cytosol] + H2O [cytosol] + 1,2-didodecanoyl-sn-glycerol 3-phosphate [cytosol] -> ADP [cytosol] + H+ [cytosol] + Phosphate [cytosol] + 1,2-didodecanoyl-sn-glycerol 3-phosphate [periplasm] | several | - | WP_054725478.1 or WP_054727268.1 or WP_054730307.1 | -
PA140abcpp: Phosphatidate transport via ABC system (n-C14:0, periplasm) | ATP [cytosol] + H2O [cytosol] + 1,2-ditetradecanoyl-sn-glycerol 3-phosphate [cytosol] -> ADP [cytosol] + H+ [cytosol] + Phosphate [cytosol] + 1,2-ditetradecanoyl-sn-glycerol 3-phosphate [periplasm] | several | - | WP_054725478.1 or WP_054727268.1 or WP_054730307.1 | -
PA141abcpp: Phosphatidate transport via ABC system (n-C14:1, periplasm) | ATP [cytosol] + H2O [cytosol] + 1,2-ditetradec-7-enoyl-sn-glycerol 3-phosphate [cytosol] -> ADP [cytosol] + H+ [cytosol] + Phosphate [cytosol] + 1,2-ditetradec-7-enoyl-sn-glycerol 3-phosphate [periplasm] | several | - | WP_054725478.1 or WP_054727268.1 or WP_054730307.1 | -
PA160abcpp: Phosphatidate transport via ABC system (n-C16:0, periplasm) | ATP [cytosol] + H2O [cytosol] + 1,2-dihexadecanoyl-sn-glycerol 3-phosphate [cytosol] -> ADP [cytosol] + H+ [cytosol] + Phosphate [cytosol] + 1,2-dihexadecanoyl-sn-glycerol 3-phosphate [periplasm] | several | - | WP_054725478.1 or WP_054727268.1 or WP_054730307.1 | -
PA161abcpp: Phosphatidate transport via ABC system (n-C16:1, periplasm) | ATP [cytosol] + H2O [cytosol] + 1,2-dihexadec-9-enoyl-sn-glycerol 3-phosphate [cytosol] -> ADP [cytosol] + H+ [cytosol] + Phosphate [cytosol] + 1,2-dihexadec-9-enoyl-sn-glycerol 3-phosphate [periplasm] | several | - | WP_054725478.1 or WP_054727268.1 or WP_054730307.1 | -
PA180abcpp: Phosphatidate transport via ABC system (n-C18:0, periplasm) | ATP [cytosol] + H2O [cytosol] + 1,2-dioctadecanoyl-sn-glycerol 3-phosphate [cytosol] -> ADP [cytosol] + H+ [cytosol] + Phosphate [cytosol] + 1,2-dioctadecanoyl-sn-glycerol 3-phosphate [periplasm] | several | - | WP_054725478.1 or WP_054727268.1 or WP_054730307.1 | -
PA181abcpp: Phosphatidate transport via ABC system (n-C18:1, periplasm) | ATP [cytosol] + H2O [cytosol] + 1,2-dioctadec-11-enoyl-sn-glycerol 3-phosphate [cytosol] -> ADP [cytosol] + H+ [cytosol] + Phosphate [cytosol] + 1,2-dioctadec-11-enoyl-sn-glycerol 3-phosphate [periplasm] | several | - | WP_054725478.1 or WP_054727268.1 or WP_054730307.1 | -
PACt3: Phenylacetic acid transport via sodium symport MSF | Sodium [periplasm] + Phenylacetic acid [periplasm] <-> Sodium [cytosol] + Phenylacetic acid [cytosol] | several | - | - | -
PE120abcpp: Phosphatidylethanolamine transport via ABC system (n-C12:0, periplasm) | ATP [cytosol] + H2O [cytosol] + Phosphatidylethanolamine (didodecanoyl, n-C12:0) [cytosol] -> ADP [cytosol] + H+ [cytosol] + Phosphate [cytosol] + Phosphatidylethanolamine (didodecanoyl, n-C12:0) [periplasm] | several | - | WP_054725478.1 or WP_054725554.1 or WP_054727268.1 or WP_054730307.1 | -
PE140abcpp: Phosphatidylethanolamine transport via ABC system (n-C14:0, periplasm) | ATP [cytosol] + H2O [cytosol] + Phosphatidylethanolamine (ditetradecanoyl, n-C14:0) [cytosol] -> ADP [cytosol] + H+ [cytosol] + Phosphate [cytosol] + Phosphatidylethanolamine (ditetradecanoyl, n-C14:0) [periplasm] | several | - | WP_054725478.1 or WP_054727268.1 or WP_054730307.1 | -
PE141abcpp: Phosphatidylethanolamine transport via ABC system (n-C14:1, periplasm) | ATP [cytosol] + H2O [cytosol] + Phosphatidylethanolamine (ditetradec-7-enoyl, n-C14:1) [cytosol] -> ADP [cytosol] + H+ [cytosol] + Phosphate [cytosol] + Phosphatidylethanolamine (ditetradec-7-enoyl, n-C14:1) [periplasm] | several | - | WP_054725478.1 or WP_054727268.1 or WP_054730307.1 | -
PE160abcpp: Phosphatidylethanolamine transport via ABC system (n-C16:0, periplasm) | ATP [cytosol] + H2O [cytosol] + Phosphatidylethanolamine (dihexadecanoyl, n-C16:0) [cytosol] -> ADP [cytosol] + H+ [cytosol] + Phosphate [cytosol] + Phosphatidylethanolamine (dihexadecanoyl, n-C16:0) [periplasm] | several | - | WP_054725478.1 or WP_054725554.1 or WP_054727268.1 or WP_054730307.1 | -
PE161abcpp: Phosphatidylethanolamine transport via ABC system (n-C16:1, periplasm) | ATP [cytosol] + H2O [cytosol] + Phosphatidylethanolamine (dihexadec-9enoyl, n-C16:1) [cytosol] -> ADP [cytosol] + H+ [cytosol] + Phosphate [cytosol] + Phosphatidylethanolamine (dihexadec-9enoyl, n-C16:1) [periplasm] | several | - | WP_054725478.1 or WP_054725554.1 or WP_054727268.1 or WP_054730307.1 | -
PE180abcpp: Phosphatidylethanolamine transport via ABC system (n-C18:0, periplasm) | ATP [cytosol] + H2O [cytosol] + Phosphatidylethanolamine (dioctadecanoyl, n-C18:0) [cytosol] -> ADP [cytosol] + H+ [cytosol] + Phosphate [cytosol] + Phosphatidylethanolamine (dioctadecanoyl, n-C18:0) [periplasm] | several | - | WP_054725478.1 or WP_054725554.1 or WP_054727268.1 or WP_054730307.1 | -
PE181abcpp: Phosphatidylethanolamine transport via ABC system (n-C18:1, periplasm) | ATP [cytosol] + H2O [cytosol] + Phosphatidylethanolamine (dioctadec-11-enoyl, n-C18:1) [cytosol] -> ADP [cytosol] + H+ [cytosol] + Phosphate [cytosol] + Phosphatidylethanolamine (dioctadec-11-enoyl, n-C18:1) [periplasm] | several | - | WP_054725478.1 or WP_054725554.1 or WP_054727268.1 or WP_054730307.1 | -
PG120abcpp: Phosphatidylglycerol transport via ABC system (n-C12:0, periplasm) | ATP [cytosol] + H2O [cytosol] + Phosphatidylglycerol (didodecanoyl, n-C12:0) [cytosol] -> ADP [cytosol] + H+ [cytosol] + Phosphate [cytosol] + Phosphatidylglycerol (didodecanoyl, n-C12:0) [periplasm] | several | - | WP_054725478.1 or WP_054727268.1 or WP_054730307.1 | -
PG140abcpp: Phosphatidylglycerol transport via ABC system (n-C14:0, periplasm) | ATP [cytosol] + H2O [cytosol] + Phosphatidylglycerol (ditetradecanoyl, n-C14:0) [cytosol] -> ADP [cytosol] + H+ [cytosol] + Phosphate [cytosol] + Phosphatidylglycerol (ditetradecanoyl, n-C14:0) [periplasm] | several | - | WP_054725478.1 or WP_054727268.1 or WP_054730307.1 | -
PG141abcpp: Phosphatidylglycerol transport via ABC system (n-C14:1, periplasm) | ATP [cytosol] + H2O [cytosol] + Phosphatidylglycerol (ditetradec-7-enoyl, n-C14:1) [cytosol] -> ADP [cytosol] + H+ [cytosol] + Phosphate [cytosol] + Phosphatidylglycerol (ditetradec-7-enoyl, n-C14:1) [periplasm] | several | - | WP_054725478.1 or WP_054727268.1 or WP_054730307.1 | -
PG160abcpp: Phosphatidylglycerol transport via ABC system (n-C16:0, periplasm) | ATP [cytosol] + H2O [cytosol] + Phosphatidylglycerol (dihexadecanoyl, n-C16:0) [cytosol] -> ADP [cytosol] + H+ [cytosol] + Phosphate [cytosol] + Phosphatidylglycerol (dihexadecanoyl, n-C16:0) [periplasm] | several | - | WP_054725478.1 or WP_054727268.1 or WP_054730307.1 | -
PG161abcpp: Phosphatidylglycerol transport via ABC system (n-C16:1, periplasm) | ATP [cytosol] + H2O [cytosol] + Phosphatidylglycerol (dihexadec-9-enoyl, n-C16:1) [cytosol] -> ADP [cytosol] + H+ [cytosol] + Phosphate [cytosol] + Phosphatidylglycerol (dihexadec-9-enoyl, n-C16:1) [periplasm] | several | - | WP_054725478.1 or WP_054727268.1 or WP_054730307.1 | -
PG180abcpp: Phosphatidylglycerol transport via ABC system (n-C18:0, periplasm) | ATP [cytosol] + H2O [cytosol] + Phosphatidylglycerol (dioctadecanoyl, n-C18:0) [cytosol] -> ADP [cytosol] + H+ [cytosol] + Phosphate [cytosol] + Phosphatidylglycerol (dioctadecanoyl, n-C18:0) [periplasm] | several | - | WP_054725478.1 or WP_054727268.1 or WP_054730307.1 | -
PG181abcpp: Phosphatidylglycerol transport via ABC system (n-C18:1, periplasm) | ATP [cytosol] + H2O [cytosol] + Phosphatidylglycerol (dioctadec-11-enoyl, n-C18:1) [cytosol] -> ADP [cytosol] + H+ [cytosol] + Phosphate [cytosol] + Phosphatidylglycerol (dioctadec-11-enoyl, n-C18:1) [periplasm] | several | - | WP_054725478.1 or WP_054727268.1 or WP_054730307.1 | -
PPAt2pp: H+/Propionate symporter (periplasm) | H+ [periplasm] + Propionate (n-C3:0) [periplasm] -> H+ [cytosol] + Propionate (n-C3:0) [cytosol] | several | - | WP_054731119.1 | -
PPAt4pp: Na+/Propionate symporter (periplasm) | Sodium [periplasm] + Propionate (n-C3:0) [periplasm] -> Sodium [cytosol] + Propionate (n-C3:0) [cytosol] | several | - | WP_054731119.1 | -
PROGLYabcpp: L-Prolinylglycine (Pro-Gly) transport via ABC system (periplasm) | ATP [cytosol] + H2O [cytosol] + L-Prolinylglycine [periplasm] -> ADP [cytosol] + H+ [cytosol] + Phosphate [cytosol] + L-Prolinylglycine [cytosol] | several | - | - | -
PYRt2rpp: Pyruvate reversible transport via proton symport (periplasm) | H+ [periplasm] + Pyruvate [periplasm] <-> H+ [cytosol] + Pyruvate [cytosol] | several | - | WP_054731119.1 | -
PYRt4pp: Pyruvate transport via sodium symport | Sodium [periplasm] + Pyruvate [periplasm] -> Sodium [cytosol] + Pyruvate [cytosol] | several | - | WP_054731119.1 | -
XYLt2pp: D-xylose transport in via proton symport (periplasm) | H+ [periplasm] + D-Xylose [periplasm] -> H+ [cytosol] + D-Xylose [cytosol] | several | - | WP_054726052.1 or WP_054728688.1 | -
ASO4rt2rpp: Arsenate reversible transport via symport (periplasm) | H+ [periplasm] + Arsenate [periplasm] <-> Arsenate [cytosol] + H+ [cytosol] | several | - | - | -
ASO4t4pp: Arsenate transporter via sodium antiport (periplasm) | Arsenate [cytosol] + Sodium [periplasm] -> Sodium [cytosol] + Arsenate [periplasm] | several | - | WP_054724928.1 | -
INDOLEt2pp: Indole transport via proton symport, irreversible (periplasm) | H+ [cytosol] + Indole [cytosol] -> H+ [periplasm] + Indole [periplasm] | several | - | WP_054728277.1 or (WP_054728277.1 and WP_054728279.1) or (WP_054728277.1 and WP_054728279.1 and WP_054731388.1) | -
INDOLEt2rpp: Indole transport via proton symport, reversible (periplasm) | H+ [periplasm] + Indole [periplasm] <-> H+ [cytosol] + Indole [cytosol] | several | - | - | -

Genes: WP_054731119.1, WP_054728311.1, WP_082379413.1, WP_054724928.1, WP_054723787.1, WP_054725932.1, WP_054729259.1, WP_054723946.1, WP_054730295.1, WP_054726052.1, WP_054725462.1, WP_054727175.1, WP_054727876.1, WP_054730319.1, WP_054730013.1, WP_054728277.1, WP_054728279.1, WP_054731388.1, WP_054726972.1, WP_054727268.1, WP_054730307.1, WP_054727188.1, WP_054727190.1, WP_054725478.1, WP_054725554.1, WP_054728688.1